One subsystem of Cupriavidus_necator_Comp2GPR (vttresearch/Comp2GPR), a genome-scale metabolic model of Cupriavidus necator: 3 reactions and 4 genes.
The model file names no subsystems; reactions are grouped by the subsystem or pathway that their identifiers have in BiGG, VMH, KEGG or MetaCyc, so a group may be only a fragment of its pathway.

1. PYRROLINECARBDEHYDROG-RXN, EC 1.2.1.88
   (S)-1-pyrroline-5-carboxylate + NAD+ + 2 H2O => L-glutamate + H+ + NADH  (cytosol)
   Genes: putA

2. GABATRANSAM-RXN, EC 2.6.1.19
   4-aminobutanoate + 2-oxoglutarate <=> succinate semialdehyde + L-glutamate  (cytosol)
   Genes: gabT

3. PRPPAMIDOTRANS-RXN, EC 2.4.2.14
   L-glutamine + 5-phospho-α-D-ribose 1-diphosphate + H2O => diphosphate + L-glutamate + 5-phospho-β-D-ribosylamine  (cytosol)
   Genes: h16_A0339 or purF

Subsystem: Glutamate metabolism